# Cardiolipin Biosynthesis CL(22:6(4Z,7Z,10Z,13Z,16Z,19Z)/18:2(9Z,12Z)/18:2(9Z,12Z)/20:5(5Z,8Z,11Z,14Z,17Z)) (SMP0243664)

Organism: Homo sapiens
Category: Metabolite Pathway / Metabolic

## Summary
Cardiolipin (CL) is an important component of the inner mitochondrial membrane where it constitutes about 20% of the total lipid composition. It is essential for the optimal function of numerous enzymes that are involved in mitochondrial energy metabolism (Wikipedia). Cardiolipin biosynthesis occurs mainly in the mitochondria, but there also exists an alternative synthesis route for CDP-diacylglycerol that takes place in the endoplasmic reticulum. This second route may supplement this pathway. All membrane-localized enzymes are coloured dark green in the image. First, dihydroxyacetone phosphate (or glycerone phosphate) from glycolysis is used by the cytosolic enzyme glycerol-3-phosphate dehydrogenase [NAD(+)] to synthesize sn-glycerol 3-phosphate. Second, the mitochondrial outer membrane enzyme glycerol-3-phosphate acyltransferase esterifies an acyl-group to the sn-1 position of sn-glycerol 3-phosphate to form 1-acyl-sn-glycerol 3-phosphate (lysophosphatidic acid or LPA). Third, the enzyme 1-acyl-sn-glycerol-3-phosphate acyltransferase converts LPA into phosphatidic acid (PA or 1,2-diacyl-sn-glycerol 3-phosphate) by esterifying an acyl-group to the sn-2 position of the glycerol backbone. PA is then transferred to the inner mitochondrial membrane to continue cardiolipin synthesis. Fourth, magnesium-dependent phosphatidate cytidylyltransferase catalyzes the conversion of PA into CDP-diacylglycerol. Fifth, CDP-diacylglycerol--glycerol-3-phosphate 3-phosphatidyltransferase synthesizes phosphatidylglycerophosphate (PGP). Sixth, phosphatidylglycerophosphatase and protein-tyrosine phosphatase dephosphorylates PGP to form phosphatidylglycerol (PG). Last, cardiolipin synthase catalyzes the synthesis of cardiolipin by transferring a phosphatidyl group from a second CDP-diacylglycerol to PG. It requires a divalent metal cation cofactor.

## Proteins
Glycerol-3-phosphate dehydrogenase [NAD(+)], cytoplasmic (GPD1, P21695); 1-Acyl-sn-glycerol-3-phosphate acyltransferase epsilon (AGPAT5, Q9NUQ2); Phosphatidate cytidylyltransferase 2 (CDS2, O95674); CDP-diacylglycerol--glycerol-3-phosphate 3-phosphatidyltransferase, mitochondrial (PGS1, Q32NB8); Phosphatidylglycerophosphatase and protein-tyrosine phosphatase 1 (PTPMT1, Q8WUK0); Cardiolipin synthase (CRLS1, Q9UJA2); Glycerol-3-phosphate acyltransferase

## Genes in the diagram
GPAM

## Metabolites
CDP-DG(18:2(9Z,12Z)/20:5(5Z,8Z,11Z,14Z,17Z)); CDP-DG(22:6(4Z,7Z,10Z,13Z,16Z,19Z)/18:2(9Z,12Z)); Coenzyme A; Cytidine monophosphate; Cytidine triphosphate; Dihydroxyacetone phosphate; Docosahexaenoyl-CoA; Glycerol 3-phosphate; Hydrogen Ion; Linoleoyl-CoA; LysoPA(22:6(4Z,7Z,10Z,13Z,16Z,19Z)/0:0); NAD; NADH; PA(22:6(4Z,7Z,10Z,13Z,16Z,19Z)/18:2(9Z,12Z)); PG(16:0/16:0); PGP(22:6(4Z,7Z,10Z,13Z,16Z,19Z)/18:2(9Z,12Z)); Phosphate; Pyrophosphate; Water

## Reactions among these elements
1. Dihydroxyacetone phosphate + NADH => Glycerol 3-phosphate + NAD; enzyme: Glycerol-3-phosphate dehydrogenase [NAD(+)], cytoplasmic (GPD1)
2. Docosahexaenoyl-CoA + Glycerol 3-phosphate => Coenzyme A + LysoPA(22:6(4Z,7Z,10Z,13Z,16Z,19Z)/0:0); enzyme: Glycerol-3-phosphate acyltransferase (GPAM)
3. LysoPA(22:6(4Z,7Z,10Z,13Z,16Z,19Z)/0:0) + Linoleoyl-CoA => PA(22:6(4Z,7Z,10Z,13Z,16Z,19Z)/18:2(9Z,12Z)) + Coenzyme A; enzyme: 1-Acyl-sn-glycerol-3-phosphate acyltransferase epsilon (AGPAT5)
4. Cytidine triphosphate + PA(22:6(4Z,7Z,10Z,13Z,16Z,19Z)/18:2(9Z,12Z)) => Pyrophosphate + CDP-DG(22:6(4Z,7Z,10Z,13Z,16Z,19Z)/18:2(9Z,12Z)); enzyme: Phosphatidate cytidylyltransferase 2 (CDS2)
5. CDP-DG(22:6(4Z,7Z,10Z,13Z,16Z,19Z)/18:2(9Z,12Z)) + Glycerol 3-phosphate => PGP(22:6(4Z,7Z,10Z,13Z,16Z,19Z)/18:2(9Z,12Z)) + Cytidine monophosphate; enzyme: CDP-diacylglycerol--glycerol-3-phosphate 3-phosphatidyltransferase, mitochondrial (PGS1)

## References
PMID 16678169, PMID 21173190, PMID 22409430, PMID 18238778, PMID 24549054, PMID 7772607, PMID 14702039, PMID 17974005